A KEGG organism pathway
Organism: Francisella tularensis subsp. holarctica FTT_1 (Prokaryotes > Bacteria > other Gammaproteobacteria > Francisella)
Projected from a reference pathway through KEGG orthologs, so not all of it need apply to this organism.

Reaction sequence 1
1) Pyruvate + Thiamin diphosphate => 2-(alpha-Hydroxyethyl)thiamine diphosphate. Pyruvate + Thiamin diphosphate <=> 2-(alpha-Hydroxyethyl)thiamine diphosphate + CO2 (R00014, EC 1.2.4.1). Catalysed by pyruvate dehydrogenase E1 component: aceE (DA46_399).
2) 2-(alpha-Hydroxyethyl)thiamine diphosphate + Enzyme N6-(lipoyl)lysine <=> [Dihydrolipoyllysine-residue acetyltransferase] S-acetyldihydrolipoyllysine + Thiamin diphosphate (R03270, EC 1.2.4.1). Catalysed by pyruvate dehydrogenase E1 component: aceE.
3) [Dihydrolipoyllysine-residue acetyltransferase] S-acetyldihydrolipoyllysine => Acetyl-CoA + Enzyme N6-(dihydrolipoyl)lysine. Acetyl-CoA + Enzyme N6-(dihydrolipoyl)lysine <=> CoA + [Dihydrolipoyllysine-residue acetyltransferase] S-acetyldihydrolipoyllysine (R02569, EC 2.3.1.12). Catalysed by pyruvate dehydrogenase E2 component (dihydrolipoyllysine-residue acetyltransferase): aceF (DA46_398).
- Alternative to steps 1-3: Pyruvate => Acetyl-CoA. Pyruvate + CoA + NAD+ <=> Acetyl-CoA + CO2 + NADH + H+ (R00209, EC 1.2.1.104). Catalysed by pyruvate dehydrogenase E1 component: aceE; dihydrolipoyl dehydrogenase: lpdA (DA46_397); pyruvate dehydrogenase E2 component (dihydrolipoyllysine-residue acetyltransferase): aceF.
4) Enzyme N6-(dihydrolipoyl)lysine <=> Enzyme N6-(lipoyl)lysine. Enzyme N6-(dihydrolipoyl)lysine + NAD+ <=> Enzyme N6-(lipoyl)lysine + NADH + H+ (R07618, EC 1.8.1.4). Catalysed by dihydrolipoyl dehydrogenase: lpdA.

Reaction sequence 2
1) Octanoyl-[acp] => [Lipoyl-carrier protein E2]-N6-octanoyl-L-lysine. Octanoyl-[acp] + Lipoyl-carrier protein E2 <=> [Lipoyl-carrier protein E2]-N6-octanoyl-L-lysine + Acyl-carrier protein (R12427, EC 2.3.1.181). Catalysed by lipoyl(octanoyl) transferase: lipB (DA46_1740).
2) [Lipoyl-carrier protein E2]-N6-octanoyl-L-lysine => Enzyme N6-(dihydrolipoyl)lysine. [Lipoyl-carrier protein E2]-N6-octanoyl-L-lysine + [Fe-S] cluster scaffold protein carrying a [4Fe-4S]2+ cluster + 2 S-Adenosyl-L-methionine + 2 Reduced [2Fe-2S] ferredoxin + 8 H+ <=> Enzyme N6-(dihydrolipoyl)lysine + [Fe-S] cluster scaffold protein + 2 Hydrogen sulfide + 4 Fe2+ + 2 L-Methionine + 2 5'-Deoxyadenosine + 2 Oxidized [2Fe-2S] ferredoxin (R12423, EC 2.8.1.8). Catalysed by lipoyl synthase: lipA (DA46_1879).
3) From the substrate of step 1: Octanoyl-[acp] => [Glycine cleavage system H]-N6-octanoyl-L-lysine. Octanoyl-[acp] + Glycine cleavage system H <=> [Glycine cleavage system H]-N6-octanoyl-L-lysine + Acyl-carrier protein (R12428, EC 2.3.1.181). Catalysed by lipoyl(octanoyl) transferase: lipB.
4) [Glycine cleavage system H]-N6-octanoyl-L-lysine => Dihydrolipoylprotein. [Glycine cleavage system H]-N6-octanoyl-L-lysine + [Fe-S] cluster scaffold protein carrying a [4Fe-4S]2+ cluster + 2 S-Adenosyl-L-methionine + 2 Reduced [2Fe-2S] ferredoxin + 8 H+ <=> Dihydrolipoylprotein + [Fe-S] cluster scaffold protein + 2 Hydrogen sulfide + 4 Fe2+ + 2 L-Methionine + 2 5'-Deoxyadenosine + 2 Oxidized [2Fe-2S] ferredoxin (R12424, EC 2.8.1.8). Catalysed by lipoyl synthase: lipA.

Reaction sequence 3
1) Glycine + Lipoylprotein <=> [Protein]-S8-aminomethyldihydrolipoyllysine + CO2 (R03425, EC 1.4.4.2). Catalysed by glycine cleavage system P protein (glycine dehydrogenase) subunit 1: DA46_216; glycine cleavage system P protein (glycine dehydrogenase) subunit 2: DA46_215.
2) [Protein]-S8-aminomethyldihydrolipoyllysine + Tetrahydrofolate <=> Dihydrolipoylprotein + 5,10-Methylenetetrahydrofolate + Ammonia (R04125, EC 2.1.2.10). Catalysed by glycine cleavage system T protein (aminomethyltransferase): gcvT (DA46_218).
3) Dihydrolipoylprotein <=> Lipoylprotein. Dihydrolipoylprotein + NAD+ <=> Lipoylprotein + NADH + H+ (R03815, EC 1.8.1.4). Catalysed by dihydrolipoyl dehydrogenase: lpdA.
4) From the substrate of step 2: Glycine + Tetrahydrofolate => Ammonia + 5,10-Methylenetetrahydrofolate. Glycine + Tetrahydrofolate + NAD+ <=> 5,10-Methylenetetrahydrofolate + Ammonia + CO2 + NADH + H+ (R01221, EC 1.4.1.27). Catalysed by glycine cleavage system P protein (glycine dehydrogenase) subunit 1: DA46_216; glycine cleavage system P protein (glycine dehydrogenase) subunit 2: DA46_215; dihydrolipoyl dehydrogenase: lpdA; glycine cleavage system T protein (aminomethyltransferase): gcvT; glycine cleavage system H protein: gcvH (DA46_1346), gcvH (DA46_217).

Further reactions
- 2-Oxoglutarate + Thiamin diphosphate => 3-Carboxy-1-hydroxypropyl-ThPP. 2-Oxoglutarate + Thiamin diphosphate <=> 3-Carboxy-1-hydroxypropyl-ThPP + CO2 (R00621, EC 1.2.4.2). Catalysed by 2-oxoglutarate dehydrogenase E1 component: sucA (DA46_941).
- 3-Carboxy-1-hydroxypropyl-ThPP + Enzyme N6-(lipoyl)lysine <=> [Dihydrolipoyllysine-residue succinyltransferase] S-succinyldihydrolipoyllysine + Thiamin diphosphate (R03316, EC 1.2.4.2). Catalysed by 2-oxoglutarate dehydrogenase E1 component: sucA.
- [Dihydrolipoyllysine-residue succinyltransferase] S-glutaryldihydrolipoyllysine => Enzyme N6-(dihydrolipoyl)lysine + Glutaryl-CoA. Glutaryl-CoA + Enzyme N6-(dihydrolipoyl)lysine <=> CoA + [Dihydrolipoyllysine-residue succinyltransferase] S-glutaryldihydrolipoyllysine (R02571, EC 2.3.1.61). Catalysed by 2-oxoglutarate dehydrogenase E2 component (dihydrolipoamide succinyltransferase): sucB (DA46_942).
- [Dihydrolipoyllysine-residue succinyltransferase] S-succinyldihydrolipoyllysine => Succinyl-CoA + Enzyme N6-(dihydrolipoyl)lysine. Succinyl-CoA + Enzyme N6-(dihydrolipoyl)lysine <=> CoA + [Dihydrolipoyllysine-residue succinyltransferase] S-succinyldihydrolipoyllysine (R02570, EC 2.3.1.61). Catalysed by 2-oxoglutarate dehydrogenase E2 component (dihydrolipoamide succinyltransferase): sucB.
- (R)-Lipoate => Lipoyl-AMP. ATP + (R)-Lipoate <=> Diphosphate + Lipoyl-AMP (R07770, EC 6.3.1.20). Catalysed by lipoate---protein ligase: DA46_1839.
- Octanoic acid => [Lipoyl-carrier protein E2]-N6-octanoyl-L-lysine. ATP + Octanoic acid + Lipoyl-carrier protein E2 <=> [Lipoyl-carrier protein E2]-N6-octanoyl-L-lysine + AMP + Diphosphate (R12429, EC 6.3.1.20). Catalysed by lipoate---protein ligase: DA46_1839.
- (R)-Lipoate => Lipoylprotein. ATP + (R)-Lipoate + Glycine cleavage system H <=> Lipoylprotein + AMP + Diphosphate (R12433, EC 6.3.1.20). Catalysed by lipoate---protein ligase: DA46_1839.
- Dihydrolipoate => Dihydrolipoyl-AMP. ATP + Dihydrolipoate <=> Dihydrolipoyl-AMP + Diphosphate (R12434). Catalysed by lipoate---protein ligase: DA46_1839.
- (R)-Lipoate => Enzyme N6-(lipoyl)lysine. ATP + (R)-Lipoate + Lipoyl-carrier protein E2 <=> Enzyme N6-(lipoyl)lysine + AMP + Diphosphate (R12449, EC 6.3.1.20). Catalysed by lipoate---protein ligase: DA46_1839.

Name of this pathway: Lipoic acid metabolism - Francisella tularensis subsp. holarctica FTT_1
KEGG pathway ftc00785
Class: Metabolism > Metabolism of cofactors and vitamins

Modules complete in this genome
- Glycine cleavage system (M00621)
- Pyruvate oxidation, pyruvate => acetyl-CoA (M00307)
- Lipoic acid biosynthesis, plants and bacteria, octanoyl-ACP => dihydrolipoyl-E2/H (M00881)
